Methionine Metabolism in an organism or community that the file does not name
Subsystem of E. coli iJR904 (bioasp/meneco-pp), a genome-scale metabolic model of an organism or community that the file does not name. It holds 5 reactions.
The model file names no subsystems; reactions are grouped by the subsystem or pathway that their identifiers have in BiGG, VMH, KEGG or MetaCyc, so a group may be only a fragment of its pathway.

1. S-adenosylhomocysteine nucleosidase, EC 3.2.2.9
   S-Adenosyl-L-homocysteine + H2O → S-Ribosyl-L-homocysteine + Adenine  (cytosol)

2. 4,5-dihydroxy-2,3-pentanedione cyclization (spontaneous)
   4,5-dihydroxy-2,3-pentanedione → H2O + 4-hydroxy-5-methyl-3(2H)-furanone  (cytosol)

3. O-succinylhomoserine lyase (L-cysteine), EC 2.5.1.48
   cys-L + O-Succinyl-L-homoserine → Succinate + H+ + cyst-L  (cytosol)

4. Cystathionine b-lyase, EC 4.4.1.8
   cyst-L + H2O → Pyruvate + hcys-L + Ammonium  (cytosol)

5. Methionine synthase, EC 2.1.1.13
   5-Methyltetrahydrofolate + hcys-L → 5,6,7,8-Tetrahydrofolate + met-L  (cytosol)